Cardiolipin Biosynthesis CL(13:0/14:0/i-18:0/a-21:0) (SMP0666507)

Organism: Rattus norvegicus
Category: Metabolite Pathway / Metabolic
Propagated by homology from SMP0225820

Description:
Cardiolipin (CL) is an important component of the inner mitochondrial membrane where it constitutes about 20% of the total lipid composition. It is essential for the optimal function of numerous enzymes that are involved in mitochondrial energy metabolism (Wikipedia). Cardiolipin biosynthesis occurs mainly in the mitochondria, but there also exists an alternative synthesis route for CDP-diacylglycerol that takes place in the endoplasmic reticulum. This second route may supplement this pathway. All membrane-localized enzymes are coloured dark green in the image. First, dihydroxyacetone phosphate (or glycerone phosphate) from glycolysis is used by the cytosolic enzyme glycerol-3-phosphate dehydrogenase [NAD(+)] to synthesize sn-glycerol 3-phosphate. Second, the mitochondrial outer membrane enzyme glycerol-3-phosphate acyltransferase esterifies an acyl-group to the sn-1 position of sn-glycerol 3-phosphate to form 1-acyl-sn-glycerol 3-phosphate (lysophosphatidic acid or LPA). Third, the enzyme 1-acyl-sn-glycerol-3-phosphate acyltransferase converts LPA into phosphatidic acid (PA or 1,2-diacyl-sn-glycerol 3-phosphate) by esterifying an acyl-group to the sn-2 position of the glycerol backbone. PA is then transferred to the inner mitochondrial membrane to continue cardiolipin synthesis. Fourth, magnesium-dependent phosphatidate cytidylyltransferase catalyzes the conversion of PA into CDP-diacylglycerol. Fifth, CDP-diacylglycerol--glycerol-3-phosphate 3-phosphatidyltransferase synthesizes phosphatidylglycerophosphate (PGP). Sixth, phosphatidylglycerophosphatase and protein-tyrosine phosphatase dephosphorylates PGP to form phosphatidylglycerol (PG). Last, cardiolipin synthase catalyzes the synthesis of cardiolipin by transferring a phosphatidyl group from a second CDP-diacylglycerol to PG. It requires a divalent metal cation cofactor.

References:
PMID 15057822, PMID 22673903, PMID 15489334, PMID 15632090